One subsystem of iCre1355_auto (pramotec/GSMN_chlamy), a genome-scale metabolic model of Chlamydomonas reinhardtii: 12 reactions and 79 genes.

reaction | equation | compartment | EC | gene rule | PMID
F0F1-ATP synthase Complex V | ADP [mitochondria] + 3 H+ [inner Mitochondrial membrane space] + Phosphate [mitochondria] -> ATP [mitochondria] + 2 H+ [mitochondria] + H2O [mitochondria] | several | - | Cre17.g698000.t1.2 and (Cre15.g635850.t1.2 or Cre15.g635850.t2.1) and Cre11.g467707.t1.1 and Cre16.g680000.t1.2 and Cre01.g018800.t1.2 and Cre17.g726250.t1.2 and Cre10.g420700.t1.2 and Cre01.g049600.t1.2 and ((Cre02.g116750.t1.1 or Cre02.g116750.t2.1) or (Cre10.g419050.t1.1 or Cre10.g419050.t2.1)) and (Cre17.g731950.t1.2 or Cre17.g732000.t1.1) and Cre07.g340350.t1.1 and Cre07.g338050.t1.2 and Cre13.g581600.t1.2 and Cre17.g721300.t1.2 and Cre02.g079800.t1.2 and Cre09.g402300.t1.2 and Cre09.g415550.t1.2 and Cre09.g416150.t1.2 | -
Inorganic diphosphatase | H2O + Diphosphate -> 2 Phosphate | chloroplast | 3.6.1.1 | Cre10.g424100.t1.2 or Cre09.g387875.t1.1 or Cre09.g394436.t1.1 or Cre09.g390200.t1.1 | -
inorganic pyrophosphatase | H2O + Diphosphate -> 2 Phosphate | mitochondria | 3.6.1.1 | Cre10.g424100.t1.2 or Cre09.g387875.t1.1 or Cre09.g394436.t1.1 or Cre09.g390200.t1.1 | -
NADH:ubiquinone oxidoreductase Complex I | 5 H+ [mitochondria] + NADH [mitochondria] + Ubiquinone [mitochondria] -> NAD+ [mitochondria] + Ubiquinol [mitochondria] + 4 H+ [inner Mitochondrial membrane space] | several | - | Cre12.g492300.t1.2 and Cre09.g402552.t1.1 and Cre11.g467767.t1.1 and Cre06.g267200.t1.2 and Cre08.g378900.t1.2 and Cre10.g450400.t1.2 and Cre10.g422600.t1.1 and Cre12.g496750.t1.2 and Cre07.g327400.t1.1 and Cre07.g333900.t1.1 and Cre10.g434450.t1.2 and Cre13.g568800.t1.2 and Cre12.g555250.t1.2 and Cre16.g664600.t1.2 and Cre06.g278188.t1.1 and Cre12.g535950.t1.2 and Cre03.g146247.t1.1 and Cre12.g511200.t1.2 and (Cre06.g293850.t1.2 or Cre09.g415850.t1.2) and Cre16.g679500.t1.2 and Cre09.g405850.t1.1 and nad4 [ChrepMp02] and nad5 [ChrepMp03] and nad2 [ChrepMp05] and nad6 [ChrepMp06] and nad1 [ChrepMp07] | -
NADH oxidoreductase, mitochondria | H+ + NADH + Ubiquinone -> NAD+ + Ubiquinol | mitochondria | - | Cre16.g691552.t1.1 or Cre16.g671000.t1.2 | -
NADH oxidoreductase, chloroplast | H+ + NADH + oxidized plastoquinone -> NAD+ + reduced plastoquinone | chloroplast | - | (Cre19.g750547.t1.1 or Cre19.g750547.t2.1 or Cre19.g750547.t3.1 or Cre19.g750547.t4.1) or Cre05.g232200.t1.2 | -
Inorganic diphosphatase | H2O + Diphosphate -> 2 Phosphate | cytosol | - | Cre09.g387875.t1.1 or Cre09.g394436.t1.1 | -
succinate dehydrogenase (ubiquinone) | Succinate + Ubiquinone <-> Fumarate + Ubiquinol | mitochondria | - | Cre14.g619133.t1.1 and Cre06.g264200.t1.2 | -
succinate dehydrogenase Complex II | FAD + Succinate -> FADH2 + Fumarate | mitochondria | - | Cre01.g020350.t1.2 | -
Cytochrome c peroxidase, mitochondrial | 2 Ferrocytochrome c + Hydrogen peroxide -> 2 Ferricytochrome c + 2 H2O | mitochondria | - | Cre09.g401886.t1.1 and (Cre12.g522600.t1.2 or Cre15.g638500.t1.2) | -
ubiquinol-cytochrome c oxidoreductase Complex III | 2 Ferricytochrome c [mitochondria] + 2 H+ [mitochondria] + Ubiquinol [mitochondria] -> 2 Ferrocytochrome c [mitochondria] + 4 H+ [inner Mitochondrial membrane space] + Ubiquinone [mitochondria] | several | - | Cre01.g051900.t1.2 and Cre06.g262700.t1.1 and Cre11.g468950.t1.2 and cob [ChrepMp01] and (Cre12.g522600.t1.2 or Cre15.g638500.t1.2) | -
cytochrome c oxidase Complex IV | 4 Ferrocytochrome c [mitochondria] + 8 H+ [mitochondria] + O2 [mitochondria] -> 4 Ferricytochrome c [mitochondria] + 4 H+ [inner Mitochondrial membrane space] + 2 H2O [mitochondria] | several | - | Cre03.g154350.t1.2 and Cre01.g049500.t1.2 and Cre04.g221700.t1.2 and Cre06.g304350.t1.2 and Cre16.g691850.t1.2 and Cre13.g567600.t1.2 and Cre03.g157700.t1.2 and cox1 [ChrepMp04] and (Cre12.g522600.t1.2 or Cre15.g638500.t1.2) | -

Genes: Cre17.g698000.t1.2, Cre15.g635850.t1.2, Cre15.g635850.t2.1, Cre11.g467707.t1.1, Cre16.g680000.t1.2, Cre01.g018800.t1.2, Cre17.g726250.t1.2, Cre10.g420700.t1.2, Cre01.g049600.t1.2, Cre02.g116750.t1.1, Cre02.g116750.t2.1, Cre10.g419050.t1.1, Cre10.g419050.t2.1, Cre17.g731950.t1.2, Cre17.g732000.t1.1, Cre07.g340350.t1.1, Cre07.g338050.t1.2, Cre13.g581600.t1.2, Cre17.g721300.t1.2, Cre02.g079800.t1.2, Cre09.g402300.t1.2, Cre09.g415550.t1.2, Cre09.g416150.t1.2, Cre09.g401886.t1.1, Cre12.g522600.t1.2, Cre15.g638500.t1.2, Cre03.g154350.t1.2, Cre01.g049500.t1.2, Cre04.g221700.t1.2, Cre06.g304350.t1.2, Cre16.g691850.t1.2, Cre13.g567600.t1.2, Cre03.g157700.t1.2, cox1, Cre01.g051900.t1.2, Cre06.g262700.t1.1, Cre11.g468950.t1.2, cob, Cre10.g424100.t1.2, Cre09.g387875.t1.1, Cre09.g394436.t1.1, Cre09.g390200.t1.1, Cre12.g492300.t1.2, Cre09.g402552.t1.1, Cre11.g467767.t1.1, Cre06.g267200.t1.2, Cre08.g378900.t1.2, Cre10.g450400.t1.2, Cre10.g422600.t1.1, Cre12.g496750.t1.2, Cre07.g327400.t1.1, Cre07.g333900.t1.1, Cre10.g434450.t1.2, Cre13.g568800.t1.2, Cre12.g555250.t1.2, Cre16.g664600.t1.2, Cre06.g278188.t1.1, Cre12.g535950.t1.2, Cre03.g146247.t1.1, Cre12.g511200.t1.2, Cre06.g293850.t1.2, Cre09.g415850.t1.2, Cre16.g679500.t1.2, Cre09.g405850.t1.1, nad4, nad5, nad2, nad6, nad1, Cre16.g691552.t1.1, Cre16.g671000.t1.2, Cre19.g750547.t1.1, Cre19.g750547.t2.1, Cre19.g750547.t3.1, Cre19.g750547.t4.1, Cre05.g232200.t1.2, Cre14.g619133.t1.1, Cre06.g264200.t1.2, Cre01.g020350.t1.2

Subsystem: Oxidative phosphorylation